UDP-alpha-D-galactose biosynthesis in an organism or community that the file does not name
Subsystem of filtered-Reactions.tbl (DriesClose/Validation-PaRMMoSaHN), a genome-scale metabolic model of an organism or community that the file does not name. It holds 3 reactions and 1 gene.

1. UDPglucose 4-epimerase (rxn00214_c0), EC 5.1.3.2
   UDP-glucose ⇌ UDP-galactose  (cytosol)
   Genes: KDHFCO_11600

2. UDP-N-acetyl-D-glucosamine 4-epimerase (rxn00295_c0), EC 5.1.3.2
   UDP-N-acetylglucosamine ⇌ UDP-N-acetyl-D-galactosamine  (cytosol)
   Genes: KDHFCO_11600

3. dTDPglucose 4-epimerase (rxn02138_c0), EC 5.1.3.2
   dTDPglucose ⇌ dTDP-galactose  (cytosol)
   Genes: KDHFCO_11600